# Cardiolipin Biosynthesis CL(i-12:0/15:0/i-18:0/19:0) (SMP0232565)

Organism: Homo sapiens
Category: Metabolite Pathway / Metabolic

## Summary
Cardiolipin (CL) is an important component of the inner mitochondrial membrane where it constitutes about 20% of the total lipid composition. It is essential for the optimal function of numerous enzymes that are involved in mitochondrial energy metabolism (Wikipedia). Cardiolipin biosynthesis occurs mainly in the mitochondria, but there also exists an alternative synthesis route for CDP-diacylglycerol that takes place in the endoplasmic reticulum. This second route may supplement this pathway. All membrane-localized enzymes are coloured dark green in the image. First, dihydroxyacetone phosphate (or glycerone phosphate) from glycolysis is used by the cytosolic enzyme glycerol-3-phosphate dehydrogenase [NAD(+)] to synthesize sn-glycerol 3-phosphate. Second, the mitochondrial outer membrane enzyme glycerol-3-phosphate acyltransferase esterifies an acyl-group to the sn-1 position of sn-glycerol 3-phosphate to form 1-acyl-sn-glycerol 3-phosphate (lysophosphatidic acid or LPA). Third, the enzyme 1-acyl-sn-glycerol-3-phosphate acyltransferase converts LPA into phosphatidic acid (PA or 1,2-diacyl-sn-glycerol 3-phosphate) by esterifying an acyl-group to the sn-2 position of the glycerol backbone. PA is then transferred to the inner mitochondrial membrane to continue cardiolipin synthesis. Fourth, magnesium-dependent phosphatidate cytidylyltransferase catalyzes the conversion of PA into CDP-diacylglycerol. Fifth, CDP-diacylglycerol--glycerol-3-phosphate 3-phosphatidyltransferase synthesizes phosphatidylglycerophosphate (PGP). Sixth, phosphatidylglycerophosphatase and protein-tyrosine phosphatase dephosphorylates PGP to form phosphatidylglycerol (PG). Last, cardiolipin synthase catalyzes the synthesis of cardiolipin by transferring a phosphatidyl group from a second CDP-diacylglycerol to PG. It requires a divalent metal cation cofactor.

## Reactions among these elements
1. Dihydroxyacetone phosphate + NADH => Glycerol 3-phosphate + NAD; enzyme: Glycerol-3-phosphate dehydrogenase [NAD(+)], cytoplasmic (GPD1)
2. Isododecanoyl-CoA + Glycerol 3-phosphate => Coenzyme A + LysoPA(i-12:0/0:0); enzyme: Glycerol-3-phosphate acyltransferase (GPAM)

## Proteins
Glycerol-3-phosphate dehydrogenase [NAD(+)], cytoplasmic (GPD1, P21695); 1-Acyl-sn-glycerol-3-phosphate acyltransferase epsilon (AGPAT5, Q9NUQ2); Phosphatidate cytidylyltransferase 2 (CDS2, O95674); CDP-diacylglycerol--glycerol-3-phosphate 3-phosphatidyltransferase, mitochondrial (PGS1, Q32NB8); Phosphatidylglycerophosphatase and protein-tyrosine phosphatase 1 (PTPMT1, Q8WUK0); Cardiolipin synthase (CRLS1, Q9UJA2); Glycerol-3-phosphate acyltransferase

## Genes in the diagram
GPAM

## Metabolites
Coenzyme A; Cytidine monophosphate; Cytidine triphosphate; Dihydroxyacetone phosphate; Glycerol 3-phosphate; Hydrogen Ion; Isododecanoyl-CoA; LysoPA(i-12:0/0:0); NAD; NADH; Pentadecanoyl-CoA; PG(16:0/16:0); Phosphate; Pyrophosphate; Water

## References
PMID 16678169, PMID 21173190, PMID 22409430, PMID 16460752, PMID 24549054, PMID 7772607, PMID 14702039, PMID 17974005